Nucleotide Salvage Pathway in an organism or community that the file does not name
Subsystem of SRR9220076.asm1 (Gibbons-Lab/2021_microbiome_course_data), a genome-scale metabolic model of an organism or community that the file does not name. It holds 151 reactions and 127 genes.
The model file names no subsystems; reactions are grouped by the subsystem or pathway that their identifiers have in BiGG, VMH, KEGG or MetaCyc, so a group may be only a fragment of its pathway.

1. 2',3'-cyclic-nucleotide phosphodiesterase (UMP) (periplasm) (23PDE2pp), EC 3.1.4.16
   2',3'-Cyclic UMP + H2O -> 3 UMP + H+  (periplasm)
   Genes: k141_167_53
   Rhea 27878, 27879; KEGG R03538; MetaNetX MNXR94723

2. 3'-nucleotidase (UMP) (periplasm) (3NTD2pp), EC 3.1.3.6
   3 UMP + H2O -> Phosphate + Uridine  (periplasm)
   Genes: k141_167_53 or k141_30_11
   Rhea 27890, 27891; KEGG R01877; MetaNetX MNXR94932

3. 2',3'-cyclic-nucleotide phosphodiesterase (CMP) (periplasm) (23PDE4pp), EC 3.1.4.16
   2',3'-Cyclic CMP + H2O -> 3 CMP + H+  (periplasm)
   Genes: k141_167_53
   Rhea 27882, 27883; KEGG R03929; MetaNetX MNXR94724

4. 3'-nucleotidase (CMP) (periplasm) (3NTD4pp), EC 3.1.3.6
   3 CMP + H2O -> Cytidine + Phosphate  (periplasm)
   Genes: k141_167_53 or k141_30_11 or k141_31_111
   Rhea 27894, 27895; KEGG R02370; MetaNetX MNXR94934

5. 2',3'-cyclic-nucleotide phosphodiesterase (AMP) (periplasm) (23PDE7pp), EC 3.1.4.16
   2',3'-Cyclic AMP + H2O -> 3 AMP + H+  (periplasm)
   Genes: k141_167_53
   Rhea 27886, 27887; KEGG R03537; MetaNetX MNXR94722

6. 3'-nucleotidase (AMP) (periplasm) (3NTD7pp), EC 3.1.3.6
   3 AMP + H2O -> Adenosine + Phosphate  (periplasm)
   Genes: k141_167_53 or k141_30_11 or k141_31_111
   Rhea 27898, 27899; KEGG R01562; MetaNetX MNXR94935

7. 2',3'-cyclic-nucleotide phosphodiesterase (GMP) (periplasm) (23PDE9pp), EC 3.1.4.16
   2',3'-Cyclic GMP + H2O -> Guanosine 3 phosphate + H+  (periplasm)
   Genes: k141_167_53
   Rhea 27858, 27859; KEGG R05135; MetaNetX MNXR94725

8. 3'-nucleotidase (GMP) (periplasm) (3NTD9pp), EC 3.1.3.6
   Guanosine 3 phosphate + H2O -> Guanosine + Phosphate  (periplasm)
   Genes: k141_167_53 or k141_30_11
   Rhea 27862, 27863; KEGG R02148; MetaNetX MNXR94936

9. Adenylate kinase (ADK1), EC 2.7.4.3
   AMP + ATP <-> 2 ADP  (cytosol)
   Genes: k141_30_100
   Rhea 12973, 12974; KEGG R00127; MetaNetX MNXR95450

10. Adentylate kinase (GTP) (ADK3), EC 2.7.4.10, 2.7.4.4
   AMP + GTP <-> ADP + GDP  (cytosol)
   Genes: k141_30_100
   Rhea 29863, 29864; MetaNetX MNXR95452

11. Adenylate cyclase (ADNCYC), EC 4.6.1.1
   ATP -> CAMP + Diphosphate  (cytosol)
   Genes: k141_185_9 or k141_206_75
   Rhea 15389, 15390; KEGG R00089; MetaNetX MNXR95444

12. 3',5'-cyclic-nucleotide phosphodiesterase (PDE1), EC 3.1.4.17, 3.1.4.53
   CAMP + H2O -> AMP + H+  (cytosol)
   Genes: k141_129_5 or k141_28_34
   Rhea 25277, 25278; KEGG R00191; MetaNetX MNXR95886

13. ADPribose diphosphatase (ADPRDP), EC 3.6.1.13
   ADPribose + H2O -> AMP + 2 H+ + Alpha-D-Ribose 5-phosphate  (cytosol)
   Genes: k141_254_31 or k141_26_31 or k141_28_32 or k141_7_41
   MetaNetX MNXR95480

14. AMP nucleosidase (AMPN), EC 3.2.2.4
   AMP + H2O -> Adenine + Alpha-D-Ribose 5-phosphate  (cytosol)
   Genes: k141_275_14
   MetaNetX MNXR95827

15. Adenine deaminase (ADD), EC 3.5.4.2
   Adenine + H2O + H+ -> Hypoxanthine + Ammonium  (cytosol)
   Genes: k141_206_71
   Rhea 23688, 23689; KEGG R01244; MetaNetX MNXR95443

16. Hypoxanthine dehydrogenase (HXAND), EC 1.17.1.4
   H2O + Hypoxanthine + NAD+ -> H+ + NADH + Xanthine  (cytosol)
   Genes: k141_89_12 or k141_89_18 or k141_89_3 or k141_89_5 or (k141_147_14 and k141_89_4) or (k141_89_17 and k141_89_5) or (k141_89_3 and k141_89_4) or (k141_89_3 and k141_89_5) or (k141_89_3 and k141_89_4 and k141_89_5)
   Rhea 24670, 24671; KEGG R01768; MetaNetX MNXR100747

17. Purine-nucleoside phosphorylase (Xanthosine) (PUNP7), EC 2.4.2.-, 2.4.2.1
   Phosphate + Xanthosine <-> Alpha-D-Ribose 1-phosphate + Xanthine  (cytosol)
   Genes: k141_271_41 or k141_45_12
   Rhea 27638, 27639; KEGG R02297; MetaNetX MNXR103349

18. Purine-nucleoside phosphorylase (Adenosine) (PUNP1), EC 2.4.2.1
   Adenosine + Phosphate <-> Adenine + Alpha-D-Ribose 1-phosphate  (cytosol)
   Genes: k141_271_41 or k141_45_12
   Rhea 27642, 27643; KEGG R01561; MetaNetX MNXR103343

19. Adenine phosphoribosyltransferase (ADPT), EC 2.4.2.7, 2.4.2.8
   Adenine + 5-Phospho-alpha-D-ribose 1-diphosphate -> AMP + Diphosphate  (cytosol)
   Genes: k141_30_95 or k141_7_17
   Rhea 16609, 16610; KEGG R00190; MetaNetX MNXR95482

20. Purine-nucleoside phosphorylase (Deoxyadenosine) (PUNP2), EC 2.4.2.1
   Deoxyadenosine + Phosphate <-> 2-Deoxy-D-ribose 1-phosphate + Adenine  (cytosol)
   Genes: k141_271_41 or k141_45_12
   Rhea 27742, 27743; KEGG R02557; MetaNetX MNXR103344

21. Deoxyuridine phosphorylase (DURIPP), EC 2.4.2.1, 2.4.2.2, 2.4.2.3, 2.4.2.4
   Deoxyuridine + Phosphate <-> 2-Deoxy-D-ribose 1-phosphate + Uracil  (cytosol)
   Genes: k141_193_14 or k141_271_39 or k141_271_41 or k141_45_12
   Rhea 22824, 22825; KEGG R02484; MetaNetX MNXR97818

22. Purine-nucleoside phosphorylase (Deoxyguanosine) (PUNP4), EC 2.4.2.1, 2.4.2.4
   Deoxyguanosine + Phosphate <-> 2-Deoxy-D-ribose 1-phosphate + Guanine  (cytosol)
   Genes: k141_271_41 or k141_45_12
   Rhea 27738, 27739; KEGG R01969; MetaNetX MNXR103346

23. Purine-nucleoside phosphorylase (Deoxyinosine) (PUNP6), EC 2.4.2.1, 2.4.2.4
   Deoxyinosine + Phosphate <-> 2-Deoxy-D-ribose 1-phosphate + Hypoxanthine  (cytosol)
   Genes: k141_271_41 or k141_45_12
   Rhea 27750, 27751; KEGG R02748; MetaNetX MNXR103348

24. Thymidine phosphorylase (TMDPP), EC 2.4.2.2, 2.4.2.4
   Phosphate + Thymidine <-> 2-Deoxy-D-ribose 1-phosphate + Thymine  (cytosol)
   Genes: k141_271_39 or k141_45_12
   Rhea 16037, 16038; KEGG R01570; MetaNetX MNXR104887

25. Hypoxanthine phosphoribosyltransferase (Hypoxanthine) (HXPRT), EC 2.4.2.8
   Hypoxanthine + 5-Phospho-alpha-D-ribose 1-diphosphate -> IMP + Diphosphate  (cytosol)
   Genes: k141_147_35 or k141_7_17
   Rhea 17973, 17974; KEGG R01132; MetaNetX MNXR100752

26. 5'-nucleotidase (IMP) (NTD11), EC 3.1.3.5, 3.1.3.99
   H2O + IMP -> Inosine + Phosphate  (cytosol)
   Genes: k141_26_29 or k141_30_106 or k141_31_111
   Rhea 27718, 27719; KEGG R01126; MetaNetX MNXR102030

27. Inosine hydrolase (INSH), EC 3.2.2.1, 3.2.2.2, 3.2.2.8
   H2O + Inosine -> Hypoxanthine + D-Ribose  (cytosol)
   Genes: k141_144_52 or k141_188_2 or k141_7_109
   Rhea 16657, 16658; KEGG R01770; MetaNetX MNXR100844

28. Purine-nucleoside phosphorylase (Inosine) (PUNP5), EC 2.4.2.1, 2.4.2.15
   Inosine + Phosphate <-> Hypoxanthine + Alpha-D-Ribose 1-phosphate  (cytosol)
   Genes: k141_271_41 or k141_45_12
   Rhea 27646, 27647; KEGG R01863; MetaNetX MNXR103347

29. Purine-nucleoside phosphorylase (Guanosine) (PUNP3), EC 2.4.2.1, 2.4.2.15
   Guanosine + Phosphate <-> Guanine + Alpha-D-Ribose 1-phosphate  (cytosol)
   Genes: k141_271_41 or k141_45_12
   Rhea 13233, 13234; KEGG R02147; MetaNetX MNXR103345

30. Guanine deaminase (GUAD), EC 3.5.4.3
   Guanine + H2O + H+ -> Ammonium + Xanthine  (cytosol)
   Genes: k141_209_62 or k141_89_20
   Rhea 14665, 14666; KEGG R01676; MetaNetX MNXR100464

31. Xanthine dehydrogenase (XAND), EC 1.17.1.4
   H2O + NAD+ + Xanthine -> H+ + NADH + Urate  (cytosol)
   Genes: k141_147_12 or k141_89_12 or k141_89_18 or k141_89_5 or (k141_147_14 and k141_89_4) or (k141_89_17 and k141_89_5) or (k141_89_3 and k141_89_4) or (k141_89_3 and k141_89_5) or (k141_89_3 and k141_89_4 and k141_89_5)
   Rhea 16669, 16670; KEGG R02103; MetaNetX MNXR105225

32. Xanthine phosphoribosyltransferase (XPPT), EC 2.4.2.22, 2.4.2.8
   5-Phospho-alpha-D-ribose 1-diphosphate + Xanthine -> Diphosphate + Xanthosine 5'-phosphate  (cytosol)
   Genes: k141_147_35 or k141_7_17
   Rhea 10800, 10801; KEGG R02142; MetaNetX MNXR105243

33. 5'-nucleotidase (XMP) (NTD10), EC 3.1.3.5
   H2O + Xanthosine 5'-phosphate -> Phosphate + Xanthosine  (cytosol)
   Genes: k141_167_53 or k141_30_106 or k141_31_111
   Rhea 28530, 28531; KEGG R02719; MetaNetX MNXR102029

34. Xanthosine hydrolase (XTSNH), EC 3.2.2.1
   H2O + Xanthosine -> D-Ribose + Xanthine  (cytosol)
   Genes: k141_144_52 or k141_188_2 or k141_7_109
   Rhea 27994, 27995; KEGG R02143; MetaNetX MNXR105245

35. Guanine phosphoribosyltransferase (GUAPRT), EC 2.4.2.22, 2.4.2.7, 2.4.2.8
   Guanine + 5-Phospho-alpha-D-ribose 1-diphosphate -> GMP + Diphosphate  (cytosol)
   Genes: k141_147_35 or k141_30_95 or k141_7_17
   Rhea 25424, 25425; KEGG R01229; MetaNetX MNXR100409

36. Guanylate kinase (GMP:ATP) (GK1), EC 2.7.4.8
   ATP + GMP <-> ADP + GDP  (cytosol)
   Genes: k141_206_54
   Rhea 20780, 20781; KEGG R00332; MetaNetX MNXR100144

37. 5'-nucleotidase (GMP) (NTD9), EC 3.1.3.5
   GMP + H2O -> Guanosine + Phosphate  (cytosol)
   Genes: k141_144_98 or k141_167_53 or k141_188_14 or k141_26_29 or k141_30_106 or k141_31_111
   Rhea 27714, 27715; KEGG R01227; MetaNetX MNXR100381

38. Guanosine kinase (GSNK), EC 2.7.1.73
   ATP + Guanosine -> ADP + GMP + H+  (cytosol)
   Genes: k141_30_103
   Rhea 27710, 27711; KEGG R01228; MetaNetX MNXR100432

39. Pyrimidine-nucleoside phosphorylase (uracil) (PYNP2r), EC 2.4.2.2, 2.4.2.3
   Phosphate + Uridine <-> Alpha-D-Ribose 1-phosphate + Uracil  (cytosol)
   Genes: k141_193_14 or k141_271_39
   Rhea 24388, 24389; KEGG R01876; MetaNetX MNXR103377

40. Dihydrouracil dehydrogenase (NAD) (DURADx), EC 1.3.1.1
   5,6-dihydrouracil + NAD+ <-> H+ + NADH + Uracil  (cytosol)
   Genes: k141_144_67 or k141_144_68 or (k141_144_67 and k141_144_68)
   Rhea 20189, 20190; KEGG R00977; MetaNetX MNXR97816

41. Pyrimidine oxygenase (PYROX)
   H+ + NADH + O2 + Uracil -> NAD+ + Ureidoacrylate peracid  (cytosol)
   Genes: k141_221_72 or (k141_221_72 and k141_51_12)
   MetaNetX MNXR103383

42. Peroxyureidoacrylate hydrolase (URACPAH), EC 3.5.1.110
   H2O + Ureidoacrylate peracid -> Carbamate + H+ + Peroxyaminoacrylate  (cytosol)
   Genes: k141_51_13
   Rhea 31591, 31592; KEGG R09947; MetaNetX MNXR105143

43. Carbamate deaminase (CBMD), EC 3.5.1.110, 4.2.1.104
   Carbamate + 2 H+ -> CO2 + Ammonium  (cytosol)
   Genes: none (spontaneous)
   Rhea 15649, 15650; KEGG R07316; MetaNetX MNXR96481

44. Peroxyaminoacrylate reductase (POAACR)
   NADH + Peroxyaminoacrylate -> 3-Aminoacrylate + H2O + NAD+  (cytosol)
   Genes: k141_51_14
   MetaNetX MNXR103056

45. 3-aminoacrylate hydrolase (3AMACHYD), EC 3.5.1.-
   3-Aminoacrylate + H2O + H+ -> Malonate semialdehyde + Ammonium  (cytosol)
   Genes: k141_51_15
   Rhea 34947, 34948; KEGG R09983; MetaNetX MNXR94854

46. Uracil phosphoribosyltransferase (UPPRT), EC 2.4.2.9
   5-Phospho-alpha-D-ribose 1-diphosphate + Uracil -> Diphosphate + UMP  (cytosol)
   Genes: k141_186_17
   Rhea 13017, 13018; KEGG R00966; MetaNetX MNXR105142

47. 5'-nucleotidase (UMP) (NTD2), EC 3.1.3.5
   H2O + UMP -> Phosphate + Uridine  (cytosol)
   Genes: k141_167_53 or k141_188_14 or k141_271_30 or k141_30_106 or k141_31_111
   Rhea 29359, 29360; KEGG R00963; MetaNetX MNXR102032

48. Uridine kinase  ATPUridine (URIK1), EC 2.7.1.213, 2.7.1.48
   ATP + Uridine -> ADP + H+ + UMP  (cytosol)
   Genes: k141_123_59
   Rhea 16825, 16826; KEGG R00964; MetaNetX MNXR105162

49. UMP kinase (UMPK), EC 2.7.4.14, 2.7.4.22, 2.7.4.4
   ATP + UMP <-> ADP + UDP  (cytosol)
   Genes: k141_219_32 or k141_22_2 or k141_7_9 or (k141_219_32 and k141_22_2)
   Rhea 24400, 24401; KEGG R00158; MetaNetX MNXR105118

50. Uridine kinase (GTP:Uridine) (URIK2), EC 2.7.1.48
   GTP + Uridine -> GDP + H+ + UMP  (cytosol)
   Genes: k141_123_59
   Rhea 27650, 27651; KEGG R00968; MetaNetX MNXR105163

51. Insosine kinase (INSK), EC 2.7.1.73
   ATP + Inosine -> ADP + H+ + IMP  (cytosol)
   Genes: k141_30_103
   Rhea 21140, 21141; KEGG R01131; MetaNetX MNXR100845

52. Ap4A synthetase (AP4AS), EC 2.7.7
   2 ATP + H+ -> P1,P4-Bis(5'-adenosyl) tetraphosphate + Diphosphate  (cytosol)
   Genes: k141_138_126 or k141_60_4 or k141_89_27
   Rhea 34935, 34936; MetaNetX MNXR95858

53. Ap4A hydrolase (AP4AH), EC 3.6.1.41
   P1,P4-Bis(5'-adenosyl) tetraphosphate + H2O -> 2 ADP + 2 H+  (cytosol)
   Genes: k141_7_89
   Rhea 24252, 24253; KEGG R00125; MetaNetX MNXR95856

54. ATP amine hydrolysis (spontaneous) (ATPHs), EC 3.5.4.17, 3.5.4.18
   ATP + H2O + H+ -> ITP + Ammonium  (cytosol)
   Genes: none (spontaneous)
   Rhea 13037, 13038; KEGG R00088; MetaNetX MNXR96130

55. Adentylate kinase (ITP) (ADK4)
   AMP + ITP <-> ADP + IDP  (cytosol)
   Genes: k141_30_100
   Rhea 29867, 29868; MetaNetX MNXR95453

56. Nucleoside-triphosphatase (ITP) (NTP10), EC 3.6.1.5
   H2O + ITP -> H+ + IDP + Phosphate  (cytosol)
   Genes: k141_167_109 or k141_271_51
   Rhea 28330, 28331; KEGG R00719; MetaNetX MNXR100892

57. Nucleoside triphosphate pyrophosphorylase (itp) (NTPP9), EC 3.6.1.-, 3.6.1.8, 3.6.1.9
   H2O + ITP -> H+ + IMP + Diphosphate  (cytosol)
   Genes: k141_247_3 or k141_89_103
   Rhea 29399, 29400; KEGG R00720; MetaNetX MNXR102056

58. Cytosine deaminase (CSND), EC 3.5.4.1
   Cytosine + H2O + H+ -> Ammonium + Uracil  (cytosol)
   Genes: k141_209_62
   Rhea 20605, 20606; KEGG R00974; MetaNetX MNXR96927

59. Cytidylate kinase (CMP) (CYTK1), EC 2.7.4.14, 2.7.4.25
   ATP + CMP <-> ADP + CDP  (cytosol)
   Genes: k141_22_2 or k141_7_9
   Rhea 11600, 11601; KEGG R00512; MetaNetX MNXR97047

60. CDP phosphohydrolase (CDPPH), EC 3.6.1.5, 3.6.1.6
   CDP + H2O -> CMP + H+ + Phosphate  (cytosol)
   Genes: k141_206_21
   KEGG R00514; MetaNetX MNXR96559

61. Nucleoside-diphosphate kinase (ATP:CDP) (NDPK3), EC 2.7.4.6
   ATP + CDP <-> ADP + CTP  (cytosol)
   Genes: k141_143_5 or k141_209_19 or k141_30_100
   Rhea 25237, 25238; KEGG R00570; MetaNetX MNXR101936

62. Nucleoside-triphosphatase (CTP) (NTP5), EC 3.6.1.15, 3.6.1.5
   CTP + H2O -> CDP + H+ + Phosphate  (cytosol)
   Genes: k141_167_109 or k141_206_49
   Rhea 29387, 29388; KEGG R00569; MetaNetX MNXR102045

63. Pyruvate kinase(4) (PYK4), EC 2.7.1.40
   CDP + H+ + Phosphoenolpyruvate -> CTP + Pyruvate  (cytosol)
   Genes: k141_143_5 or k141_152_60
   KEGG R00572; MetaNetX MNXR103373

64. Nucleoside triphosphate pyrophosphorylase (ctp) (NTPP4), EC 3.6.1.65, 3.6.1.8, 3.6.1.9
   CTP + H2O -> CMP + H+ + Diphosphate  (cytosol)
   Genes: k141_247_3 or k141_254_31
   Rhea 27762, 27763; KEGG R00515; MetaNetX MNXR102053

65. Ribonucleoside triphosphate reductase  CTP (RNTR3), EC 1.17.4.2
   CTP + Reduced thioredoxin -> DCTP + H2O + Oxidized thioredoxin  (cytosol)
   Genes: k141_167_33 or k141_185_31
   KEGG R02022; MetaNetX MNXR104076

66. DCTP deaminase (DCTPD), EC 3.5.4.13
   DCTP + H2O + H+ -> DUTP + Ammonium  (cytosol)
   Genes: k141_123_60
   Rhea 22680, 22681; KEGG R02325; MetaNetX MNXR97201

67. DUTP diphosphatase (DUTPDP), EC 3.6.1.-, 3.6.1.23, 3.6.1.9
   DUTP + H2O -> DUMP + H+ + Diphosphate  (cytosol)
   Genes: k141_106_22 or k141_206_46 or k141_247_3
   Rhea 10248, 10249; KEGG R02100; MetaNetX MNXR97822

68. 5'-nucleotidase (dUMP) (NTD1), EC 3.1.3.5, 3.1.3.89
   DUMP + H2O -> Deoxyuridine + Phosphate  (cytosol)
   Genes: k141_144_98 or k141_167_53 or k141_271_30 or k141_31_111 or k141_33_85
   Rhea 29355, 29356; KEGG R02102; MetaNetX MNXR102028

69. Deoxyuridine kinase (ATP:Deoxyuridine) (DURIK1), EC 2.7.1.145, 2.7.1.21
   ATP + Deoxyuridine -> ADP + DUMP + H+  (cytosol)
   Genes: k141_253_22
   Rhea 28206, 28207; KEGG R02099; MetaNetX MNXR97817

70. Thymidylate synthase (TMDS), EC 2.1.1.45
   DUMP + 5,10-Methylenetetrahydrofolate -> 7,8-Dihydrofolate + DTMP  (cytosol)
   Genes: k141_247_47
   Rhea 12104, 12105; KEGG R02101; MetaNetX MNXR104889

71. DTMP kinase (DTMPK), EC 2.7.4.12, 2.7.4.13, 2.7.4.9
   ATP + DTMP <-> ADP + DTDP  (cytosol)
   Genes: k141_268_96
   Rhea 13517, 13518; KEGG R02094; MetaNetX MNXR97804

72. Nucleoside-diphosphate kinase (ATP:dTDP) (NDPK4), EC 2.7.4.6
   ATP + DTDP <-> ADP + DTTP  (cytosol)
   Genes: k141_209_19 or k141_30_100
   Rhea 27682, 27683; KEGG R02093; MetaNetX MNXR101937

73. Nucleoside triphosphate pyrophosphorylase (dttp) (NTPP7), EC 3.6.1.19, 3.6.1.9
   DTTP + H2O -> DTMP + H+ + Diphosphate  (cytosol)
   Genes: k141_106_22 or k141_247_3 or k141_66_18
   Rhea 28534, 28535; KEGG R11323; MetaNetX MNXR97809

74. 5'-nucleotidase (dTMP) (NTD5), EC 3.1.3.35, 3.1.3.5, 3.1.3.89
   DTMP + H2O -> Phosphate + Thymidine  (cytosol)
   Genes: k141_144_98 or k141_167_53 or k141_271_30 or k141_31_111 or k141_33_85
   Rhea 11080, 11081; KEGG R01569; MetaNetX MNXR102035

75. Thymidine kinase (ATP:thymidine) (TMDK1), EC 2.7.1.145, 2.7.1.21
   ATP + Thymidine -> ADP + DTMP + H+  (cytosol)
   Genes: k141_253_22
   Rhea 19129, 19130; KEGG R01567; MetaNetX MNXR104885

76. RE2954 (PYK6)
   DTDP + H+ + Phosphoenolpyruvate -> DTTP + Pyruvate  (cytosol)
   Genes: k141_152_60

77. Uridylate kinase (dUMP) (URIDK2r), EC 2.7.4.13, 2.7.4.4, 2.7.4.9
   ATP + DUMP <-> ADP + DUDP  (cytosol)
   Genes: k141_219_32 or k141_22_2 or k141_268_96
   Rhea 30655, 30656; KEGG R02098; MetaNetX MNXR105160

78. Nucleoside-diphosphate kinase (ATP:dUDP) (NDPK6), EC 2.7.4.6
   ATP + DUDP <-> ADP + DUTP  (cytosol)
   Genes: k141_209_19 or k141_30_100
   Rhea 28582, 28583; KEGG R02331; MetaNetX MNXR101938

79. Nucleoside-diphosphate kinase (ATP:dCDP) (NDPK7), EC 2.7.4.6
   ATP + DCDP <-> ADP + DCTP  (cytosol)
   Genes: k141_209_19 or k141_30_100
   Rhea 27678, 27679; KEGG R02326; MetaNetX MNXR101939

80. Nucleoside triphosphate pyrophosphorylase (dctp) (NTPP3), EC 3.6.1.12, 3.6.1.65, 3.6.1.9
   DCTP + H2O -> DCMP + H+ + Diphosphate  (cytosol)
   Genes: k141_106_22 or k141_247_3 or k141_254_31
   Rhea 22636, 22637; KEGG R01668; MetaNetX MNXR97203

81. Cytidylate kinase (dCMP) (CYTK2), EC 2.7.4.13, 2.7.4.14, 2.7.4.25
   ATP + DCMP <-> ADP + DCDP  (cytosol)
   Genes: k141_22_2
   Rhea 25094, 25095; KEGG R01665; MetaNetX MNXR97053

82. 5'-nucleotidase (dCMP) (NTD3), EC 3.1.3.5, 3.1.3.89
   DCMP + H2O -> Deoxycytidine + Phosphate  (cytosol)
   Genes: k141_144_98 or k141_167_53 or k141_31_111 or k141_33_85
   Rhea 29363, 29364; KEGG R01664; MetaNetX MNXR102033

83. Deoxycytidine deaminase (DCYTD), EC 3.5.4.5
   Deoxycytidine + H2O + H+ -> Deoxyuridine + Ammonium  (cytosol)
   Genes: k141_144_71
   Rhea 13433, 13434; KEGG R02485; MetaNetX MNXR97207

84. Ribonucleoside-triphosphate reductase (CTP) (flavodoxin) (RNTR3c)
   CTP + Flavodoxin (reduced) - obsolete -> DCTP + Flavodoxin (oxidized) - obsolete + H2O  (cytosol)
   Genes: (k141_167_33 and k141_188_24) or (k141_167_33 and k141_89_32) or (k141_135_44 and k141_167_33 and k141_167_34 and k141_188_24) or (k141_135_44 and k141_167_33 and k141_167_34 and k141_89_32)
   MetaNetX MNXR104077

85. Ribonucleoside-diphosphate reductase (CDP) (RNDR3), EC 1.17.4.1
   CDP + Reduced thioredoxin -> DCDP + H2O + Oxidized thioredoxin  (cytosol)
   Genes: k141_185_31 or k141_209_86 or (k141_106_41 and k141_106_42) or (k141_106_42 and k141_185_31) or (k141_106_42 and k141_209_86) or (k141_106_42 and k141_30_118) or (k141_31_46 and k141_31_47) or (k141_106_41 and k141_106_42 and k141_185_31) or (k141_106_41 and k141_106_42 and k141_209_86) or (k141_31_45 and k141_31_46 and k141_31_47)
   KEGG R02024; MetaNetX MNXR104064

86. Ribonucleoside-diphosphate reductase (CDP) (glutaredoxin) (RNDR3b)
   CDP + Glutaredoxin (reduced) -> DCDP + Glutaredoxin (oxidized) + H2O  (cytosol)
   Genes: k141_264_13 or (k141_206_17 and k141_31_46 and k141_31_47) or (k141_264_13 and k141_31_46 and k141_31_47) or (k141_268_131 and k141_31_46 and k141_31_47) or (k141_31_46 and k141_31_47 and k141_36_41)
   MetaNetX MNXR104065

87. Diguanylate cyclase (DGUNC)
   2 GTP -> Cyclic diguanosine monophosphate + 2 Diphosphate  (cytosol)
   Genes: k141_123_58 or k141_129_4 or k141_150_5 or k141_208_10 or k141_224_2 or k141_232_22 or k141_232_36 or k141_232_43 or k141_232_44 or k141_254_4 or k141_254_5 or k141_30_13 or k141_63_11 or k141_98_28
   MetaNetX MNXR97353

88. GTP diphosphohydrolase (GTPH1), EC 3.6.1.5
   GTP + 2 H2O -> GMP + 2 H+ + 2 Phosphate  (cytosol)
   Genes: k141_206_56
   MetaNetX MNXR100458

89. GTP amine hydrolysis (spontaneous) (GTPHs)
   GTP + H2O + H+ -> Ammonium + XTP  (cytosol)
   Genes: none (spontaneous)
   MetaNetX MNXR100459

90. Nucleoside triphosphate pyrophosphorylase (xtp) (NTPP11), EC 3.6.1.-, 3.6.1.66
   H2O + XTP -> H+ + Diphosphate + Xanthosine 5'-phosphate  (cytosol)
   Genes: k141_247_3 or k141_89_103
   Rhea 28610, 28611; KEGG R02720; MetaNetX MNXR102051

91. Guanylate cyclase (GUACYC), EC 4.6.1.1, 4.6.1.2
   GTP -> 3',5'-Cyclic GMP + Diphosphate  (cytosol)
   Genes: k141_129_4 or k141_208_10 or k141_31_7 or k141_98_28
   Rhea 13665, 13666; KEGG R00434; MetaNetX MNXR100463

92. 3',5'-cyclic-nucleotide phosphodiesterase (PDE4), EC 3.1.4.17, 3.1.4.35
   3',5'-Cyclic GMP + H2O -> GMP + H+  (cytosol)
   Genes: k141_123_58 or k141_129_5 or k141_268_51 or k141_98_28
   Rhea 16957, 16958; KEGG R01234; MetaNetX MNXR100078

93. Linear diguanylate phosphodiesterase (LDGUNPD)
   5-Phosphoguanylyl(3->5)guanosine + H2O -> 2 GMP + H+  (cytosol)
   Genes: k141_98_28
   MetaNetX MNXR101036

94. Nucleoside diphosphatase  GDP (NDP3), EC 3.6.1.42, 3.6.1.5, 3.6.1.6
   GDP + H2O -> GMP + H+ + Phosphate  (cytosol)
   Genes: k141_206_21 or k141_268_60
   Rhea 22156, 22157; KEGG R00328; MetaNetX MNXR101928

95. Nucleoside diphosphatase  UDP (NDP7), EC 3.1.3.2, 3.6.1.5, 3.6.1.6, 3.6.1.9
   H2O + UDP -> H+ + Phosphate + UMP  (cytosol)
   Genes: k141_206_21
   KEGG R00155; MetaNetX MNXR101931

96. Nucleoside-diphosphate kinase (ATP:GDP) (NDPK1), EC 2.7.4.6
   ATP + GDP <-> ADP + GTP  (cytosol)
   Genes: k141_143_5 or k141_209_19 or k141_30_100
   Rhea 27686, 27687; KEGG R00330; MetaNetX MNXR96119

97. Nucleoside-diphosphate kinase (ATP:UDP) (NDPK2), EC 2.7.4.6
   ATP + UDP <-> ADP + UTP  (cytosol)
   Genes: k141_209_19 or k141_30_100
   Rhea 25098, 25099; KEGG R00156; MetaNetX MNXR101935

98. Nucleoside triphosphate pyrophosphorylase (utp) (NTPP8), EC 3.6.1.8, 3.6.1.9
   H2O + UTP -> H+ + Diphosphate + UMP  (cytosol)
   Genes: k141_247_3 or k141_66_18
   Rhea 29395, 29396; KEGG R00662; MetaNetX MNXR102055

99. Ribonucleoside triphosphate reductase  UTP (RNTR4), EC 1.17.4.2
   Reduced thioredoxin + UTP -> DUTP + H2O + Oxidized thioredoxin  (cytosol)
   Genes: k141_167_33 or k141_185_31
   KEGG R02023; MetaNetX MNXR104079

100. Ribonucleoside-triphosphate reductase (UTP) (flavodoxin) (RNTR4c)
   Flavodoxin (reduced) - obsolete + UTP -> DUTP + Flavodoxin (oxidized) - obsolete + H2O  (cytosol)
   Genes: (k141_167_33 and k141_188_24) or (k141_167_33 and k141_89_32) or (k141_135_44 and k141_167_33 and k141_167_34 and k141_188_24) or (k141_135_44 and k141_167_33 and k141_167_34 and k141_89_32)
   MetaNetX MNXR104080

101. Nicotinate-nucleotide adenylyltransferase (NNATr), EC 2.7.7.1, 2.7.7.18
   ATP + H+ + Nicotinate D-ribonucleotide <-> Deamino-NAD+ + Diphosphate  (cytosol)
   Genes: k141_151_59
   Rhea 22860, 22861; KEGG R03005; MetaNetX MNXR101978

102. 5'-nucleotidase (XMP) (NTD10pp), EC 3.1.3.5
   H2O + Xanthosine 5'-phosphate -> Phosphate + Xanthosine  (periplasm)
   Genes: k141_138_49 or k141_30_106
   Rhea 28530, 28531; KEGG R02719; MetaNetX MNXR102029

103. 5'-nucleotidase (IMP) (NTD11pp), EC 3.1.3.5, 3.1.3.99
   H2O + IMP -> Inosine + Phosphate  (periplasm)
   Genes: k141_138_49 or k141_30_106
   Rhea 27718, 27719; KEGG R01126; MetaNetX MNXR102030

104. 5'-nucleotidase (dIMP) (periplasm) (NTD12pp)
   DIMP C10H12N4O7P + H2O -> Deoxyinosine + Phosphate  (periplasm)
   Genes: k141_138_49 or k141_30_106
   Rhea 29383, 29384; MetaNetX MNXR102031

105. 5'-nucleotidase (dUMP) (NTD1pp), EC 3.1.3.5, 3.1.3.89
   DUMP + H2O -> Deoxyuridine + Phosphate  (periplasm)
   Genes: k141_138_49 or k141_30_106
   Rhea 29355, 29356; KEGG R02102; MetaNetX MNXR102028

106. 5'-nucleotidase (UMP) (NTD2pp), EC 3.1.3.5
   H2O + UMP -> Phosphate + Uridine  (periplasm)
   Genes: k141_138_49 or k141_30_106 or k141_30_11
   Rhea 29359, 29360; KEGG R00963; MetaNetX MNXR102032

107. 5'-nucleotidase (dCMP) (NTD3pp), EC 3.1.3.5, 3.1.3.89
   DCMP + H2O -> Deoxycytidine + Phosphate  (periplasm)
   Genes: k141_138_49 or k141_30_106
   Rhea 29363, 29364; KEGG R01664; MetaNetX MNXR102033

108. 5'-nucleotidase (CMP) (NTD4), EC 3.1.3.5, 3.1.3.91
   CMP + H2O -> Cytidine + Phosphate  (cytosol)
   Genes: k141_167_53 or k141_188_14 or k141_30_106 or k141_31_111
   Rhea 29367, 29368; KEGG R00511; MetaNetX MNXR102034

109. Cytidine deaminase (CYTD), EC 3.5.4.5
   Cytidine + H2O + H+ -> Ammonium + Uridine  (cytosol)
   Genes: k141_144_71
   Rhea 16069, 16070; KEGG R01878; MetaNetX MNXR97039

110. ATP:cytidine 5'-phosphotransferase (CYTDK1), EC 2.7.1.213, 2.7.1.48
   ATP + Cytidine -> ADP + CMP + H+  (cytosol)
   Genes: k141_123_59
   Rhea 24674, 24675; KEGG R00513; MetaNetX MNXR97041

111. Cytidine kinase (GTP) (CYTDK2), EC 2.7.1.213, 2.7.1.48
   Cytidine + GTP -> CMP + GDP + H+  (cytosol)
   Genes: k141_123_59
   Rhea 28162, 28163; KEGG R00517; MetaNetX MNXR97042

112. 5'-nucleotidase (CMP) (NTD4pp), EC 3.1.3.5, 3.1.3.91
   CMP + H2O -> Cytidine + Phosphate  (periplasm)
   Genes: k141_138_49 or k141_30_106 or k141_30_11
   Rhea 29367, 29368; KEGG R00511; MetaNetX MNXR102034

113. 5'-nucleotidase (dTMP) (NTD5pp), EC 3.1.3.35, 3.1.3.5, 3.1.3.89
   DTMP + H2O -> Phosphate + Thymidine  (periplasm)
   Genes: k141_138_49 or k141_30_106
   Rhea 11080, 11081; KEGG R01569; MetaNetX MNXR102035

114. 5'-nucleotidase (dAMP) (NTD6pp), EC 3.1.3.5, 3.1.3.89
   DAMP + H2O -> Deoxyadenosine + Phosphate  (periplasm)
   Genes: k141_138_49 or k141_30_106
   Rhea 29371, 29372; KEGG R02088; MetaNetX MNXR102036

115. 5'-nucleotidase (AMP) (NTD7), EC 3.1.3.5
   AMP + H2O -> Adenosine + Phosphate  (cytosol)
   Genes: k141_144_98 or k141_167_53 or k141_188_14 or k141_26_29 or k141_30_106 or k141_31_111
   Rhea 29375, 29376; KEGG R00183; MetaNetX MNXR102037

116. Adenosine deaminase (ADA), EC 3.5.4.4
   Adenosine + H2O + H+ -> Inosine + Ammonium  (cytosol)
   Genes: k141_162_4 or k141_209_62
   Rhea 24408, 24409; KEGG R01560; MetaNetX MNXR95432

117. Adenosine kinase (ADNK1), EC 2.7.1.20, 2.7.1.74
   Adenosine + ATP -> ADP + AMP + H+  (cytosol)
   Genes: k141_254_18 or k141_26_54 or k141_30_100
   Rhea 20824, 20825; KEGG R00185; MetaNetX MNXR95456

118. 5'-nucleotidase (AMP) (NTD7pp), EC 3.1.3.5
   AMP + H2O -> Adenosine + Phosphate  (periplasm)
   Genes: k141_138_49 or k141_30_106 or k141_30_11
   Rhea 29375, 29376; KEGG R00183; MetaNetX MNXR102037

119. 5'-nucleotidase (dGMP) (NTD8pp), EC 3.1.3.5, 3.1.3.89
   DGMP + H2O -> Deoxyguanosine + Phosphate  (periplasm)
   Genes: k141_138_49 or k141_30_106
   Rhea 29379, 29380; KEGG R01968; MetaNetX MNXR102038

120. 5'-nucleotidase (GMP) (NTD9pp), EC 3.1.3.5
   GMP + H2O -> Guanosine + Phosphate  (periplasm)
   Genes: k141_138_49 or k141_30_106 or k141_30_11
   Rhea 27714, 27715; KEGG R01227; MetaNetX MNXR100381

121. Nucleoside-triphosphatase (GTP) (NTP3), EC 3.6.1.15, 3.6.1.5, 3.6.5.1, 3.6.5.2, 3.6.5.3, 3.6.5.4, 3.6.5.5, 3.6.5.6
   GTP + H2O -> GDP + H+ + Phosphate  (cytosol)
   Genes: k141_144_40 or k141_167_100 or k141_167_109 or k141_182_4 or k141_26_88 or k141_271_10 or k141_31_92 or k141_89_56 or (k141_136_1 and k141_26_88 and k141_89_103)
   Rhea 19669, 19670; KEGG R00335; MetaNetX MNXR102043

122. Nucleoside-triphosphatase (GTP) (periplasm) (NTP3pp), EC 3.6.1.15, 3.6.1.5, 3.6.5.1, 3.6.5.2, 3.6.5.3, 3.6.5.4, 3.6.5.5, 3.6.5.6
   GTP + H2O -> GDP + H+ + Phosphate  (periplasm)
   Genes: k141_22_72
   Rhea 19669, 19670; KEGG R00335; MetaNetX MNXR102043

123. Nucleoside triphosphate pyrophosphorylase (gtp) (NTPP2), EC 3.6.1.-, 3.6.1.8, 3.6.1.9
   GTP + H2O -> GMP + H+ + Diphosphate  (cytosol)
   Genes: k141_247_3 or k141_7_41 or (k141_31_46 and k141_31_47)
   Rhea 29391, 29392; KEGG R00426; MetaNetX MNXR102052

124. Nucleoside triphosphate pyrophosphorylase (atp) (NTPP6), EC 3.6.1.8, 3.6.1.9
   ATP + H2O -> AMP + H+ + Diphosphate  (cytosol)
   Genes: k141_247_3 or k141_53_16
   Rhea 14245, 14246; KEGG R00087; MetaNetX MNXR102054

125. Nucleoside triphosphate tripolyhydrolase (NTPTP2)
   GTP + H2O -> Guanosine + Inorganic triphosphate  (cytosol)
   Genes: k141_219_42
   Rhea 30559, 30560; MetaNetX MNXR102058

126. Pyruvate kinase(2) (PYK2), EC 2.7.1.40
   H+ + Phosphoenolpyruvate + UDP -> Pyruvate + UTP  (cytosol)
   Genes: k141_143_5 or k141_152_60
   KEGG R00659; MetaNetX MNXR103372

127. Pyruvate kinase(3) (PYK3), EC 2.7.1.40
   GDP + H+ + Phosphoenolpyruvate -> GTP + Pyruvate  (cytosol)
   Genes: k141_143_5 or k141_152_60
   Rhea 30295, 30296; KEGG R00430; MetaNetX MNXR100460

128. Ribonucleoside-diphosphate reductase (ADP) (RNDR1), EC 1.17.4.1
   ADP + Reduced thioredoxin -> DADP + H2O + Oxidized thioredoxin  (cytosol)
   Genes: k141_185_31 or k141_209_86 or (k141_106_41 and k141_106_42) or (k141_106_42 and k141_185_31) or (k141_106_42 and k141_209_86) or (k141_106_42 and k141_30_118) or (k141_31_46 and k141_31_47) or (k141_106_41 and k141_106_42 and k141_185_31) or (k141_106_41 and k141_106_42 and k141_209_86) or (k141_31_45 and k141_31_46 and k141_31_47)
   KEGG R02017; MetaNetX MNXR104060

129. Deoxyadenylate kinase (DADK), EC 2.7.4.11, 2.7.4.13, 2.7.4.3
   ATP + DAMP <-> ADP + DADP  (cytosol)
   Genes: k141_30_100
   Rhea 23100, 23101; KEGG R01547; MetaNetX MNXR96117

130. Nucleoside-diphosphate kinase (ATP:dADP) (NDPK8), EC 2.7.4.6
   ATP + DADP <-> ADP + DATP  (cytosol)
   Genes: k141_209_19 or k141_30_100
   Rhea 27674, 27675; KEGG R01137; MetaNetX MNXR101940

131. DATP amine hydrolysis (spontaneous) (DATPHs)
   DATP + H2O + H+ -> DITP(4-) + Ammonium  (cytosol)
   Genes: none (spontaneous)
   MetaNetX MNXR97174

132. Nucleoside-triphosphatase (dITP) (NTP11)
   DITP(4-) + H2O -> DIDP; 2'-deoxyinosine-5'-diphosphate(3-) + H+ + Phosphate  (cytosol)
   Genes: k141_271_51 or k141_89_103
   Rhea 30859, 30860; MetaNetX MNXR102040

133. Nucleoside triphosphate pyrophosphorylase (ditp) (NTPP10), EC 3.6.1.-, 3.6.1.66
   DITP(4-) + H2O -> DIMP C10H12N4O7P + H+ + Diphosphate  (cytosol)
   Genes: k141_247_3 or k141_89_103
   Rhea 28342, 28343; KEGG R03531; MetaNetX MNXR102050

134. 5'-nucleotidase (dIMP) (NTD12)
   DIMP C10H12N4O7P + H2O -> Deoxyinosine + Phosphate  (cytosol)
   Genes: k141_144_98 or k141_26_29 or k141_31_111 or k141_33_85
   Rhea 29383, 29384; MetaNetX MNXR102031

135. Nucleoside triphosphate pyrophosphorylase (datp) (NTPP5), EC 3.6.1.19, 3.6.1.9
   DATP + H2O -> DAMP + H+ + Diphosphate  (cytosol)
   Genes: k141_152_71 or k141_247_3
   Rhea 28334, 28335; MetaNetX MNXR97173

136. 5'-nucleotidase (dAMP) (NTD6), EC 3.1.3.5, 3.1.3.89
   DAMP + H2O -> Deoxyadenosine + Phosphate  (cytosol)
   Genes: k141_144_98 or k141_167_53 or k141_30_106 or k141_31_111 or k141_33_85
   Rhea 29371, 29372; KEGG R02088; MetaNetX MNXR102036

137. Deoxyadenosine deaminase (DADA), EC 3.5.4.4
   Deoxyadenosine + H2O + H+ -> Deoxyinosine + Ammonium  (cytosol)
   Genes: k141_162_4 or k141_209_62
   Rhea 28190, 28191; KEGG R02556; MetaNetX MNXR97076

138. Ribonucleoside-diphosphate reductase (ADP) (glutaredoxin) (RNDR1b)
   ADP + Glutaredoxin (reduced) -> DADP + Glutaredoxin (oxidized) + H2O  (cytosol)
   Genes: k141_264_13 or (k141_206_17 and k141_31_46 and k141_31_47) or (k141_264_13 and k141_31_46 and k141_31_47) or (k141_268_131 and k141_31_46 and k141_31_47) or (k141_31_46 and k141_31_47 and k141_36_41)
   MetaNetX MNXR104061

139. Ribonucleoside-diphosphate reductase (GDP) (RNDR2), EC 1.17.4.1
   GDP + Reduced thioredoxin -> DGDP + H2O + Oxidized thioredoxin  (cytosol)
   Genes: k141_185_31 or k141_209_86 or (k141_106_41 and k141_106_42) or (k141_106_42 and k141_185_31) or (k141_106_42 and k141_209_86) or (k141_106_42 and k141_30_118) or (k141_31_46 and k141_31_47) or (k141_106_41 and k141_106_42 and k141_185_31) or (k141_106_41 and k141_106_42 and k141_209_86) or (k141_31_45 and k141_31_46 and k141_31_47)
   KEGG R02019; MetaNetX MNXR104062

140. Deoxyguanylate kinase (dGMP:ATP) (DGK1), EC 2.7.4.12, 2.7.4.13, 2.7.4.8
   ATP + DGMP <-> ADP + DGDP  (cytosol)
   Genes: k141_206_54
   Rhea 12697, 12698; KEGG R02090; MetaNetX MNXR97320

141. Nucleoside-diphosphate kinase (ATP:dGDP) (NDPK5), EC 2.7.4.6
   ATP + DGDP <-> ADP + DGTP  (cytosol)
   Genes: k141_209_19 or k141_30_100
   Rhea 27690, 27691; KEGG R01857; MetaNetX MNXR96118

142. Nucleoside triphosphate pyrophosphorylase (dgtp) (NTPP1), EC 3.6.1.-, 3.6.1.19, 3.6.1.9
   DGTP + H2O -> DGMP + H+ + Diphosphate  (cytosol)
   Genes: k141_247_3 or k141_7_41
   Rhea 28362, 28363; KEGG R01855; MetaNetX MNXR102049

143. 5'-nucleotidase (dGMP) (NTD8), EC 3.1.3.5, 3.1.3.89
   DGMP + H2O -> Deoxyguanosine + Phosphate  (cytosol)
   Genes: k141_144_98 or k141_167_53 or k141_26_29 or k141_30_106 or k141_31_111 or k141_33_85
   Rhea 29379, 29380; KEGG R01968; MetaNetX MNXR102038

144. Nucleoside triphosphate tripolyhydrolase (NTPTP1), EC 3.1.5.1
   DGTP + H2O -> Deoxyguanosine + Inorganic triphosphate  (cytosol)
   Genes: k141_219_42
   Rhea 15193, 15194; KEGG R01856; MetaNetX MNXR102057

145. Ribonucleoside-diphosphate reductase (GDP) (glutaredoxin) (RNDR2b)
   GDP + Glutaredoxin (reduced) -> DGDP + Glutaredoxin (oxidized) + H2O  (cytosol)
   Genes: k141_264_13 or (k141_206_17 and k141_31_46 and k141_31_47) or (k141_264_13 and k141_31_46 and k141_31_47) or (k141_268_131 and k141_31_46 and k141_31_47) or (k141_31_46 and k141_31_47 and k141_36_41)
   MetaNetX MNXR104063

146. Ribonucleoside-diphosphate reductase (UDP) (RNDR4), EC 1.17.4.1
   Reduced thioredoxin + UDP -> DUDP + H2O + Oxidized thioredoxin  (cytosol)
   Genes: k141_185_31 or k141_209_86 or k141_247_3 or (k141_106_41 and k141_106_42) or (k141_106_42 and k141_185_31) or (k141_106_42 and k141_209_86) or (k141_106_42 and k141_30_118) or (k141_31_46 and k141_31_47) or (k141_106_41 and k141_106_42 and k141_185_31) or (k141_106_41 and k141_106_42 and k141_209_86) or (k141_31_45 and k141_31_46 and k141_31_47)
   KEGG R02018; MetaNetX MNXR104066

147. Ribonucleoside-diphosphate reductase (UDP) (glutaredoxin) (RNDR4b)
   Glutaredoxin (reduced) + UDP -> DUDP + Glutaredoxin (oxidized) + H2O  (cytosol)
   Genes: k141_264_13 or (k141_206_17 and k141_31_46 and k141_31_47) or (k141_264_13 and k141_31_46 and k141_31_47) or (k141_268_131 and k141_31_46 and k141_31_47) or (k141_31_46 and k141_31_47 and k141_36_41)
   MetaNetX MNXR104067

148. Ribonucleoside triphosphate reductase  ATP (RNTR1), EC 1.17.4.2
   ATP + Reduced thioredoxin -> DATP + H2O + Oxidized thioredoxin  (cytosol)
   Genes: k141_167_33 or k141_185_31
   KEGG R02014; MetaNetX MNXR104070

149. Ribonucleoside-triphosphate reductase (ATP) (flavodoxin) (RNTR1c)
   ATP + Flavodoxin (reduced) - obsolete -> DATP + Flavodoxin (oxidized) - obsolete + H2O  (cytosol)
   Genes: (k141_167_33 and k141_188_24) or (k141_167_33 and k141_89_32) or (k141_135_44 and k141_167_33 and k141_167_34 and k141_188_24) or (k141_135_44 and k141_167_33 and k141_167_34 and k141_89_32)
   MetaNetX MNXR104071

150. Ribonucleoside triphosphate reductase  GTP (RNTR2), EC 1.17.4.2
   GTP + Reduced thioredoxin -> DGTP + H2O + Oxidized thioredoxin  (cytosol)
   Genes: k141_167_33 or k141_185_31
   KEGG R02020; MetaNetX MNXR104073

151. Ribonucleoside-triphosphate reductase (GTP) (flavodoxin) (RNTR2c)
   Flavodoxin (reduced) - obsolete + GTP -> DGTP + Flavodoxin (oxidized) - obsolete + H2O  (cytosol)
   Genes: (k141_167_33 and k141_188_24) or (k141_167_33 and k141_89_32) or (k141_135_44 and k141_167_33 and k141_167_34 and k141_188_24) or (k141_135_44 and k141_167_33 and k141_167_34 and k141_89_32)
   MetaNetX MNXR104074

Genes: k141_167_53, k141_51_15, k141_30_11, k141_31_111, k141_162_4, k141_209_62, k141_206_71, k141_30_100, k141_185_9, k141_206_75, k141_254_18, k141_26_54, k141_254_31, k141_26_31, k141_28_32, k141_7_41, k141_30_95, k141_7_17, k141_275_14, k141_7_89, k141_138_126, k141_60_4, k141_89_27, k141_206_21, k141_144_71, k141_123_59, k141_22_2, k141_7_9, k141_123_60, k141_206_54, k141_123_58, k141_129_4, k141_150_5, k141_208_10, k141_224_2, k141_232_22, k141_232_36, k141_232_43, k141_232_44, k141_254_4, k141_254_5, k141_30_13, k141_63_11, k141_98_28, k141_268_96, k141_144_67, k141_144_68, k141_253_22, k141_193_14, k141_271_39, k141_271_41, k141_45_12, k141_106_22, k141_206_46, k141_247_3, k141_30_103, k141_206_56, k141_31_7, k141_89_20, k141_147_35, k141_89_12, k141_89_18, k141_89_3, k141_89_5, k141_147_14, k141_89_4, k141_89_17, k141_144_52, k141_188_2, k141_7_109, k141_268_60, k141_143_5, k141_209_19, k141_151_59, k141_144_98, k141_271_30, k141_33_85, k141_30_106, k141_138_49, k141_26_29, k141_188_14, k141_167_109, k141_271_51, k141_89_103, k141_144_40, k141_167_100, k141_182_4, k141_26_88, k141_271_10, k141_31_92, k141_89_56, k141_136_1, k141_22_72, k141_206_49, k141_31_46, k141_31_47, k141_152_71, k141_53_16, k141_66_18, k141_219_42, k141_129_5, k141_28_34, k141_268_51, k141_51_14, k141_152_60, k141_221_72, k141_51_12, k141_185_31, k141_209_86, k141_106_41, k141_106_42, k141_30_118, k141_31_45, k141_264_13, k141_206_17, k141_268_131, k141_36_41, k141_167_33, k141_188_24, k141_89_32, k141_135_44, k141_167_34, k141_247_47, k141_219_32, k141_186_17, k141_51_13, k141_147_12